iMF217_v2 (mfondi/CDKL5_recombinant_production): Valine, leucine and isoleucine degradation
Organism: an organism or community that the file does not name
22 reactions and 22 genes.
The model file names no subsystems; reactions are grouped by the subsystem or pathway that their identifiers have in BiGG, VMH, KEGG or MetaCyc, so a group may be only a fragment of its pathway.

reaction | equation | compartment | EC | gene rule | PMID
L-Isoleucine:2-oxoglutarate aminotransferase | 2-Oxoglutarate + L-Isoleucine <=> L-Glutamate + 3MOP | cytosol | 2.6.1.42 | PSHA_RS06260 | -
L-Leucine:2-oxoglutarate aminotransferase | 2-Oxoglutarate + L-Leucine <=> L-Glutamate + 4MOP | cytosol | 2.6.1.42, 2.6.1.6, 2.6.1.67 | PSHA_RS06260 | -
L-Valine:2-oxoglutarate aminotransferase | 2-Oxoglutarate + L-Valine <=> L-Glutamate + 3-Methyl-2-oxobutanoate | cytosol | 2.6.1.42, 2.6.1.6 | PSHA_RS06260 | -
rxn07430 | TPP + H+ + 3-Methyl-2-oxobutanoate => CO2 + 2-Methyl-1-hydroxypropyl-TPP | cytosol | 1.2.4.4 | PSHA_RS08005 and PSHA_RS08000 | -
rxn07431 | Lipoamide + 2-Methyl-1-hydroxypropyl-TPP <=> TPP + S-(2-Methylpropionyl)-dihydrolipoamide | cytosol | 1.2.4.4 | PSHA_RS08005 and PSHA_RS08000 | -
rxn07435 | Lipoamide + 2-Methyl-1-hydroxybutyl-TPP <=> TPP + S-(2-Methylbutanoyl)-dihydrolipoamide-E | cytosol | 1.2.4.4 | PSHA_RS08005 and PSHA_RS08000 | -
rxn07434 | TPP + H+ + 3MOP => CO2 + 2-Methyl-1-hydroxybutyl-TPP | cytosol | 1.2.4.4 | PSHA_RS08005 and PSHA_RS08000 | -
rxn07432 | TPP + H+ + 4MOP => CO2 + 3-Methyl-1-hydroxybutyl-TPP | cytosol | 1.2.4.4 | PSHA_RS08005 and PSHA_RS08000 | -
rxn07433 | Lipoamide + 3-Methyl-1-hydroxybutyl-TPP <=> TPP + S-(3-Methylbutanoyl)-dihydrolipoamide-E | cytosol | 1.2.4.4 | PSHA_RS08005 and PSHA_RS08000 | -
3-methylbutanoyl-CoA:enzyme N6-(dihydrolipoyl)lysine | Dihydrolipoamide + Isovaleryl-CoA <=> CoA + S-(3-Methylbutanoyl)-dihydrolipoamide-E | cytosol | 2.3.1.168 | PSHA_RS07995 | -
(S)-2-methylbutanoyl-CoA:enzyme N6-(dihydrolipoyl)lysine | Dihydrolipoamide + 2-Methylbutyryl-CoA <=> CoA + S-(2-Methylbutanoyl)-dihydrolipoamide-E | cytosol | 2.3.1.168 | PSHA_RS07995 | -
2-methylpropanoyl-CoA:enzyme N6-(dihydrolipoyl)lysine | Dihydrolipoamide + Isobutyryl-CoA <=> CoA + S-(2-Methylpropionyl)-dihydrolipoamide | cytosol | 2.3.1.168 | PSHA_RS07995 | -
L-Valine:NAD+ oxidoreductase(deaminating) | H2O + NAD + L-Valine <=> NADH + NH3 + H+ + 3-Methyl-2-oxobutanoate | cytosol | 1.4.1.-, 1.4.1.23, 1.4.1.9 | PSHA_RS05790 | -
L-leucine:NAD+ oxidoreductase(deaminating) | H2O + NAD + L-Leucine <=> NADH + NH3 + H+ + 4MOP | cytosol | 1.4.1.9 | PSHA_RS05790 | -
(S)-3-Hydroxyisobutyryl-CoA hydro-lyase | H2O + Methacrylyl-CoA <=> (S)-3-Hydroxyisobutyryl-CoA | cytosol | 4.2.1.17 | (PSHA_RS03500 and PSHA_RS04410 and PSHA_RS07180 and PSHA_RS04420) or (PSHA_RS00055 and PSHA_RS04715) or PSHA_RS12215 | -
(S)-3-Hydroxyisobutyryl-CoA hydrolase | H2O + (S)-3-Hydroxyisobutyryl-CoA => CoA + H+ + 3-Hydroxyisobutyrate | cytosol | 3.1.2.4 | PSHA_RS07175 | -
(S)-3-Hydroxy-3-methylglutaryl-CoA hydro-lyase | HMG-CoA <=> H2O + 3-Methylglutaconyl-CoA | cytosol | 4.2.1.18 | PSHA_RS07140 | -
3-Methylcrotonoyl-CoA:carbon-dioxide ligase (ADP-forming) | ATP + H2CO3 + Dimethylacryloyl-CoA <=> ADP + Phosphate + H+ + 3-Methylglutaconyl-CoA | cytosol | 6.4.1.4 | PSHA_RS07135 and PSHA_RS07145 | -
(2S,3S)-3-hydroxy-2-methylbutanoyl-CoA:NAD+ oxidoreductase | NAD + 2-methyl-3-hydroxy-butyryl-CoA <=> NADH + H+ + 2-Methylacetoacetyl-CoA | cytosol | 1.1.1.178, 1.1.1.35 | PSHA_RS00055 and PSHA_RS04715 and PSHA_RS01980 and PSHA_RS07180 | -
Propanoyl-CoA:acetyl-CoA C-acyltransferase | Acetyl-CoA + Propionyl-CoA <=> CoA + 2-Methylacetoacetyl-CoA | cytosol | 2.3.1.16, 2.3.1.9 | PSHA_RS00050 or PSHA_RS07160 or (PSHA_RS04435 and PSHA_RS10500) | -
3-Methylbutanoyl-CoA:(acceptor) 2,3-oxidoreductase | FAD + Isovaleryl-CoA <=> FADH2 + Dimethylacryloyl-CoA | cytosol | 1.3.8.4, 1.3.99.10, 1.3.99.3 | PSHA_RS07150 | -
(2S,3S)-3-Hydroxy-2-methylbutanoyl-CoA hydro-liase | 2-methyl-3-hydroxy-butyryl-CoA <=> H2O + Tiglyl-CoA | cytosol | 4.2.1.17 | (PSHA_RS03500 and PSHA_RS04410 and PSHA_RS07180 and PSHA_RS04420) or (PSHA_RS00055 and PSHA_RS04715) or PSHA_RS12215 | -

Genes: PSHA_RS06260, PSHA_RS03500, PSHA_RS04410, PSHA_RS07180, PSHA_RS04420, PSHA_RS00055, PSHA_RS04715, PSHA_RS12215, PSHA_RS07140, PSHA_RS08005, PSHA_RS08000, PSHA_RS01980, PSHA_RS07150, PSHA_RS00050, PSHA_RS07160, PSHA_RS04435, PSHA_RS10500, PSHA_RS07175, PSHA_RS05790, PSHA_RS07135, PSHA_RS07145, PSHA_RS07995